Purine and Pyrimidine Biosynthesis in an organism or community that the file does not name
Subsystem of CS_bin_20_pep (JianfengLiu1/Biohydrogen_GEMs_iMeta), a genome-scale metabolic model of an organism or community that the file does not name. It holds 23 reactions and 23 genes.
The model file names no subsystems; reactions are grouped by the subsystem or pathway that their identifiers have in BiGG, VMH, KEGG or MetaCyc, so a group may be only a fragment of its pathway.

1. Adenylosuccinate synthase (ADSS), EC 6.3.4.4
   L-Aspartate + GTP + IMP → N6-(1,2-Dicarboxyethyl)-AMP + GDP + 2 H+ + Phosphate  (cytosol)
   Genes: CS_bin_20_GM001635

2. Adenylsuccinate lyase (ADSL1r), EC 4.3.2.2
   N6-(1,2-Dicarboxyethyl)-AMP ⇌ AMP + Fumarate  (cytosol)

3. Adenylosuccinate lyase (ADSL2r), EC 4.3.2.2
   (S)-2-[5-Amino-1-(5-phospho-D-ribosyl)imidazole-4-carboxamido]succinate ⇌ 5-Amino-1-(5-Phospho-D-ribosyl)imidazole-4-carboxamide + Fumarate  (cytosol)

4. Phosphoribosylaminoimidazolecarboxamide formyltransferase (AICART), EC 2.1.2.3
   10-Formyltetrahydrofolate + 5-Amino-1-(5-Phospho-D-ribosyl)imidazole-4-carboxamide ⇌ 5-Formamido-1-(5-phospho-D-ribosyl)imidazole-4-carboxamide + 5,6,7,8-Tetrahydrofolate  (cytosol)

5. IMP cyclohydrolase (IMPC), EC 2.1.2.3, 3.5.4.10
   H2O + IMP ⇌ 5-Formamido-1-(5-phospho-D-ribosyl)imidazole-4-carboxamide  (cytosol)

6. Phosphoribosylglycinamide formyltransferase (GARFT), EC 2.1.2.2
   10-Formyltetrahydrofolate + N1-(5-Phospho-D-ribosyl)glycinamide ⇌ N2-Formyl-N1-(5-phospho-D-ribosyl)glycinamide + H+ + 5,6,7,8-Tetrahydrofolate  (cytosol)
   Genes: CS_bin_20_GM001681

7. Phosphoribosylformylglycinamidine synthase (PRFGS), EC 6.3.5.3
   ATP + N2-Formyl-N1-(5-phospho-D-ribosyl)glycinamide + L-Glutamine + H2O → ADP + 2-(Formamido)-N1-(5-phospho-D-ribosyl)acetamidine + L-Glutamate + 2 H+ + Phosphate  (cytosol)
   Genes: CS_bin_20_GM001509

8. Phosphoribosylaminoimidazole synthase (PRAIS), EC 6.3.3.1
   ATP + 2-(Formamido)-N1-(5-phospho-D-ribosyl)acetamidine → ADP + 5-amino-1-(5-phospho-D-ribosyl)imidazole + H+ + Phosphate  (cytosol)
   Genes: CS_bin_20_GM001663

9. Phosphoribosylaminoimidazole carboxylase (AIRC2), EC 6.3.4.18
   5-amino-1-(5-phospho-D-ribosyl)imidazole + ATP + Bicarbonate → 5-phosphoribosyl-5-carboxyaminoimidazole + ADP + H+ + Phosphate  (cytosol)
   Genes: CS_bin_20_GM000919 or CS_bin_20_GM001941

10. Phosphoribosylaminoimidazole carboxylase (mutase rxn) (AIRC3), EC 5.4.99.18
   5-amino-1-(5-phospho-D-ribosyl)imidazole-4-carboxylate ⇌ 5-phosphoribosyl-5-carboxyaminoimidazole  (cytosol)
   Genes: CS_bin_20_GM000919 or CS_bin_20_GM001941

11. Aspartate carbamoyltransferase (ASPCT), EC 2.1.3.2
   L-Aspartate + Carbamoyl phosphate → N-Carbamoyl-L-aspartate + H+ + Phosphate  (cytosol)
   Genes: CS_bin_20_GM001280 or CS_bin_20_GM001281

12. Dihydroorotase (DHORTS), EC 3.5.2.3
   (S)-Dihydroorotate + H2O ⇌ N-Carbamoyl-L-aspartate + H+  (cytosol)
   Genes: CS_bin_20_GM001353

13. CTP synthase (glutamine) (CTPS2), EC 6.3.4.2
   ATP + L-Glutamine + H2O + UTP → ADP + CTP + L-Glutamate + 2 H+ + Phosphate  (cytosol)
   Genes: CS_bin_20_GM001437

14. Dihydroorotic acid (menaquinone-8) (DHORD5)
   (S)-Dihydroorotate + Menaquinone 8 → Menaquinol 8 + Orotate  (cytosol)
   Genes: CS_bin_20_GM001828

15. Orotate phosphoribosyltransferase (ORPT), EC 2.4.2.10
   Orotidine 5'-phosphate + Diphosphate ⇌ Orotate + 5-Phospho-alpha-D-ribose 1-diphosphate  (cytosol)
   Genes: CS_bin_20_GM001182 or CS_bin_20_GM001487

16. Glutamine phosphoribosyldiphosphate amidotransferase (GLUPRT), EC 2.4.2.14
   L-Glutamine + H2O + 5-Phospho-alpha-D-ribose 1-diphosphate → L-Glutamate + Diphosphate + 5-Phospho-beta-D-ribosylamine  (cytosol)
   Genes: CS_bin_20_GM001925

17. Phosphoribosylglycinamide synthase (PRAGSr), EC 6.3.4.13
   ATP + Glycine + 5-Phospho-beta-D-ribosylamine ⇌ ADP + N1-(5-Phospho-D-ribosyl)glycinamide + H+ + Phosphate  (cytosol)
   Genes: CS_bin_20_GM001183

18. IMP dehydrogenase (IMPD), EC 1.1.1.205
   H2O + IMP + NAD+ → H+ + NADH + Xanthosine 5'-phosphate  (cytosol)
   Genes: CS_bin_20_GM001238 or CS_bin_20_GM001432 or CS_bin_20_GM001629

19. GMP synthase (GMPS), EC 6.3.5.2
   ATP + Ammonium + Xanthosine 5'-phosphate → AMP + GMP + 2 H+ + Diphosphate  (cytosol)
   Genes: CS_bin_20_GM000612 or CS_bin_20_GM001436

20. GMP synthase (GMPS2), EC 6.3.5.2
   ATP + L-Glutamine + H2O + Xanthosine 5'-phosphate → AMP + L-Glutamate + GMP + 2 H+ + Diphosphate  (cytosol)
   Genes: CS_bin_20_GM000612 or CS_bin_20_GM001436

21. Orotidine-5'-phosphate decarboxylase (OMPDC), EC 4.1.1.23
   H+ + Orotidine 5'-phosphate → CO2 + UMP  (cytosol)
   Genes: CS_bin_20_GM001406

22. YUMP synthetase (YUMPS)
   Alpha-D-Ribose 5-phosphate + Uracil ⇌ H2O + Pseudouridine 5 phosphate  (cytosol)
   Genes: CS_bin_20_GM000470 or CS_bin_20_GM001593

23. Phosphoribosylaminoimidazolesuccinocarboxamide synthase (PRASCSi), EC 6.3.2.6
   5-amino-1-(5-phospho-D-ribosyl)imidazole-4-carboxylate + L-Aspartate + ATP → (S)-2-[5-Amino-1-(5-phospho-D-ribosyl)imidazole-4-carboxamido]succinate + ADP + H+ + Phosphate  (cytosol)